Peptidoglycan biosynthesis in Salmonella enterica subsp. enterica serovar Typhimurium str. U288
Subsystem of Path2Models BMID000000142610, a genome-scale metabolic model of Salmonella enterica subsp. enterica serovar Typhimurium str. U288. It holds 14 reactions and 23 genes.
The model assigns no subsystems; reactions are grouped by the KEGG pathway of their KEGG reaction, so a group may be only a fragment of its pathway. Arrows are two-way because the pipeline did not curate directions.

reaction | equation | compartment | EC | gene rule | PMID
UDP-N-acetylmuramoyl-L-alanyl-D-glutamyl-meso-2,6-diaminoheptanedioate:D-alanyl-D-alanine ligase(ADP-forming) | H(+) + UDP-N-acetylmuramoyl-L-alanyl-D-glutamyl-6-carboxy-L-lysyl-D-alanyl-D-alanine + ADP + phosphate ⇌ UDP-N-acetylmuramoyl-L-alanyl-D-gamma-glutamyl-meso-2,6-diaminoheptanedioate(4-) + ATP + D-alanyl-D-alanine | intracellular | 6.3.2.10, 6.3.2.15 | STU288_00620 or MetaCyc_GH9O_157_MONOMER | -
D-alanine:D-alanine ligase (ADP-forming) | H(+) + D-alanyl-D-alanine + ADP + phosphate ⇌ 2 D-alanine zwitterion + ATP | intracellular | 6.3.2.4 | STU288_00650 or STU288_12490 or MetaCyc_GH9O_163_MONOMER or MetaCyc_GH9O_3205_MONOMER | -
UDP-N-acetylmuramoyl-L-alanyl-D-glutamyl-L-lysine:alanyl-D-alanine ligase (ADP-forming) | H(+) + ADP + UDP-N-acetyl-alpha-D-muramoyl-L-alanyl-gamma-D-glutamyl-L-lysyl-D-alanyl-D-alanine + phosphate ⇌ ATP + D-alanyl-D-alanine + UDP-N-acetylmuramoyl-L-alanyl-D-gamma-glutamyl-L-lysine(3-) | intracellular | 6.3.2.10 | STU288_00620 | -
UDP-N-acetylmuramoyl-L-alanyl-D-glutamate:(L)-meso-2,6-diaminoheptanedioate gamma-ligase (ADP-forming) | H(+) + UDP-N-acetylmuramoyl-L-alanyl-D-gamma-glutamyl-meso-2,6-diaminoheptanedioate(4-) + ADP + phosphate ⇌ ATP + meso-2,6-diaminopimelic acid dizwitterion + UDP-N-acetylmuramoyl-L-alanyl-D-glutamate(4-) | intracellular | 6.3.2.13 | STU288_00615 or MetaCyc_GH9O_156_MONOMER | -
UDP-N-acetylmuramoyl-L-alanine:D-glutamate ligase(ADP-forming) | H(+) + ADP + phosphate + UDP-N-acetylmuramoyl-L-alanyl-D-glutamate(4-) ⇌ UDP-N-acetylmuramoyl-L-alaninate(3-) + ATP + D-glutamate | intracellular | 6.3.2.9 | STU288_00630 or MetaCyc_GH9O_159_MONOMER | -
UDP-N-acetylmuramate:L-alanine ligase (ADP-forming) | H(+) + UDP-N-acetylmuramoyl-L-alaninate(3-) + ADP + phosphate ⇌ ATP + L-alanine zwitterion + UDP-N-acetyl-alpha-D-muramate | intracellular | 6.3.2.8 | STU288_00645 or MetaCyc_GH9O_162_MONOMER | -
UDP-N-acetylmuramate:NADP+ oxidoreductase | H(+) + NADH(2-) + UDP-N-acetyl-3-O-(1-carboxylatovinyl)-alpha-D-glucosamine ⇌ UDP-N-acetyl-alpha-D-muramate + NAD(+) | intracellular | 1.1.1.158 | STU288_20810 | -
UDP-N-acetylmuramate:NADP+ oxidoreductase | H(+) + UDP-N-acetyl-3-O-(1-carboxylatovinyl)-alpha-D-glucosamine + NADPH ⇌ NADP(+) + UDP-N-acetyl-alpha-D-muramate | intracellular | 1.1.1.158 | STU288_20810 or MetaCyc_GH9O_5114_MONOMER | -
undecaprenyl-diphosphate phosphohydrolase | H2O + Undecaprenyl diphosphate ⇌ H(+) + ditrans,octacis-undecaprenyl phosphate + phosphate | intracellular | 3.6.1.27 | STU288_16240 or MetaCyc_GH9O_2623_MONOMER or MetaCyc_GH9O_3990_MONOMER | -
UDPMurAc(oyl-L-Ala-D-gamma-Glu-L-Lys-D-Ala-D-Ala):undecaprenyl-phosphate phospho-N-acetylmuramoyl-pentapeptide-transferase | undecaprenyldiphosphonato-N-acetylmuramoyl-L-alanyl-D-gamma-glutamyl-L-lysyl-D-alanyl-D-alanine + UMP(2-) ⇌ UDP-N-acetyl-alpha-D-muramoyl-L-alanyl-gamma-D-glutamyl-L-lysyl-D-alanyl-D-alanine + ditrans,octacis-undecaprenyl phosphate | intracellular | 2.7.8.13 | STU288_00625 | -
UDP-N-acetylmuramoyl-L-alanyl-gamma-D-glutamyl-meso-2,6-diaminopimeloyl-D-alanyl-D-alanine:undecaprenyl-phosphate phospho-N-acetylmuramoyl-pentapeptide-transferase | UDP-N-acetylmuramoyl-L-alanyl-D-glutamyl-6-carboxy-L-lysyl-D-alanyl-D-alanine + ditrans,octacis-undecaprenyl phosphate ⇌ N-acetylmuramoyl-L-alanyl-D-glutamyl-meso-2,6-diaminopimelyl-D-alanyl-D-alanine-diphosphoundecaprenol + UMP(2-) | intracellular | 2.7.8.13 | STU288_00625 or MetaCyc_GH9O_158_MONOMER | -
UDP-N-acetyl-D-glucosamine:undecaprenyl-diphospho-N-acetylmuramoyl-L-alanyl-gamma-D-glutamyl-meso-2,6-diaminopimeloyl-D-alanyl-D-alanine 4-beta-N-acetylglucosaminlytransferase | H(+) + N-acetylmuramoyl-L-alanyl-D-glutamyl-meso-2,6-diaminopimelyl-D-alanyl-D-alanine-diphosphoundecaprenyl-N-acetylglucosamine + UDP ⇌ N-acetylmuramoyl-L-alanyl-D-glutamyl-meso-2,6-diaminopimelyl-D-alanyl-D-alanine-diphosphoundecaprenol + UDP-N-acetyl-alpha-D-glucosamine(2-) | intracellular | 2.4.1.227 | STU288_00640 or MetaCyc_GH9O_161_MONOMER | -
Phosphoenolpyruvate:UDP-N-acetyl-D-glucosamine 1-carboxyvinyl-transferase | UDP-N-acetyl-alpha-D-glucosamine(2-) + phosphoenolpyruvate ⇌ UDP-N-acetyl-3-O-(1-carboxylatovinyl)-alpha-D-glucosamine + phosphate | intracellular | 2.5.1.7 | STU288_16745 or MetaCyc_GH9O_4114_MONOMER | -
UDP-N-acetyl-D-glucosamine:N-acetyl-alpha-D-muramyl(oyl-L-Ala-gamma-D-Glu-L-Lys-D-Ala-D-Ala)-diphosphoundecaprenol 4-beta-N-acetylglucosaminlytransferase | H(+) + undecaprenyldiphosphonato-N-acetyl-(N-acetylglucosaminyl)muramoyl-L-alanyl-gamma-D-glutamyl-L-lysyl-D-alanyl-D-alanine + UDP ⇌ undecaprenyldiphosphonato-N-acetylmuramoyl-L-alanyl-D-gamma-glutamyl-L-lysyl-D-alanyl-D-alanine + UDP-N-acetyl-alpha-D-glucosamine(2-) | intracellular | 2.4.1.227 | STU288_00640 or MetaCyc_GH9O_161_MONOMER | -